# Metabolic pathways - Sphingomonas sp. CL5.1 (part 1 of 8)
KEGG pathway spcl01100
Organism: Sphingomonas sp. CL5.1 (Prokaryotes > Bacteria > Alphaproteobacteria > Sphingomonas)
Projected from a reference pathway through KEGG orthologs, so not all of it need apply to this organism.
Class: Pathway map

[Fatty acid biosynthesis, elongation (module M00083, complete in this genome)]
(1) Acetyl-[acyl-carrier protein] + Malonyl-[acyl-carrier protein] <=> Acetoacetyl-[acp]. Acetyl-[acyl-carrier protein] + Malonyl-[acyl-carrier protein] <=> Acetoacetyl-[acp] + CO2 + Acyl-carrier protein (R04355, EC 2.3.1.179). Catalysed by 3-oxoacyl-[acyl-carrier-protein] synthase II: fabF (F9288_02240), fabF (F9288_11550).
(2) Acetoacetyl-[acp] <=> (3R)-3-Hydroxybutanoyl-[acyl-carrier protein]. (3R)-3-Hydroxybutanoyl-[acyl-carrier protein] + NADP+ <=> Acetoacetyl-[acp] + NADPH + H+ (R04533, EC 1.1.1.100). Catalysed by 3-oxoacyl-[acyl-carrier protein] reductase: F9288_03700, F9288_06365, F9288_08660, F9288_10065, fabG (F9288_11535), F9288_16980.
(3) (3R)-3-Hydroxybutanoyl-[acyl-carrier protein] <=> But-2-enoyl-[acyl-carrier protein]. (3R)-3-Hydroxybutanoyl-[acyl-carrier protein] <=> But-2-enoyl-[acyl-carrier protein] + H2O (R04428, EC 4.2.1.59). Catalysed by 3-hydroxyacyl-[acyl-carrier-protein] dehydratase: fabZ (F9288_16520).
(4) But-2-enoyl-[acyl-carrier protein] <=> Butyryl-[acp]. Butyryl-[acp] + NAD+ <=> But-2-enoyl-[acyl-carrier protein] + NADH + H+ (R04429, EC 1.3.1.9). Catalysed by enoyl-[acyl-carrier protein] reductase I: fabI (F9288_20635); enoyl-[acyl-carrier protein] reductase II: F9288_01255, F9288_20455. Alternatively: Butyryl-[acp] + NADP+ <=> But-2-enoyl-[acyl-carrier protein] + NADPH + H+ (R04430, EC 1.3.1.10). Catalysed by enoyl-[acyl-carrier protein] reductase I: fabI.
(5) Butyryl-[acp] + Malonyl-[acyl-carrier protein] <=> 3-Oxohexanoyl-[acp]. Butyryl-[acp] + Malonyl-[acyl-carrier protein] <=> 3-Oxohexanoyl-[acp] + CO2 + Acyl-carrier protein (R04952, EC 2.3.1.179). Catalysed by 3-oxoacyl-[acyl-carrier-protein] synthase II: fabF.
(6) 3-Oxohexanoyl-[acp] <=> (3R)-3-Hydroxyhexanoyl-[acyl-carrier protein]. (3R)-3-Hydroxyhexanoyl-[acyl-carrier protein] + NADP+ <=> 3-Oxohexanoyl-[acp] + NADPH + H+ (R04953, EC 1.1.1.100). Catalysed by 3-oxoacyl-[acyl-carrier protein] reductase: F9288_03700, F9288_06365, F9288_08660, F9288_10065, fabG, F9288_16980.
(7) (3R)-3-Hydroxyhexanoyl-[acyl-carrier protein] <=> trans-Hex-2-enoyl-[acp]. (3R)-3-Hydroxyhexanoyl-[acyl-carrier protein] <=> trans-Hex-2-enoyl-[acp] + H2O (R04954, EC 4.2.1.59). Catalysed by 3-hydroxyacyl-[acyl-carrier-protein] dehydratase: fabZ.
(8) trans-Hex-2-enoyl-[acp] <=> Hexanoyl-[acp]. Hexanoyl-[acp] + NAD+ <=> trans-Hex-2-enoyl-[acp] + NADH + H+ (R04955, EC 1.3.1.9). Catalysed by enoyl-[acyl-carrier protein] reductase I: fabI; enoyl-[acyl-carrier protein] reductase II: F9288_01255, F9288_20455. Alternatively: Hexanoyl-[acp] + NADP+ <=> trans-Hex-2-enoyl-[acp] + NADPH + H+ (R04956, EC 1.3.1.10). Catalysed by enoyl-[acyl-carrier protein] reductase I: fabI.
(9) Hexanoyl-[acp] + Malonyl-[acyl-carrier protein] <=> 3-Oxooctanoyl-[acp]. Hexanoyl-[acp] + Malonyl-[acyl-carrier protein] <=> 3-Oxooctanoyl-[acp] + CO2 + Acyl-carrier protein (R04957, EC 2.3.1.179). Catalysed by 3-oxoacyl-[acyl-carrier-protein] synthase II: fabF.
(10) 3-Oxooctanoyl-[acp] <=> (3R)-3-Hydroxyoctanoyl-[acyl-carrier protein]. (3R)-3-Hydroxyoctanoyl-[acyl-carrier protein] + NADP+ <=> 3-Oxooctanoyl-[acp] + NADPH + H+ (R04536, EC 1.1.1.100). Catalysed by 3-oxoacyl-[acyl-carrier protein] reductase: F9288_03700, F9288_06365, F9288_08660, F9288_10065, fabG, F9288_16980.
(11) (3R)-3-Hydroxyoctanoyl-[acyl-carrier protein] <=> trans-Oct-2-enoyl-[acp]. (3R)-3-Hydroxyoctanoyl-[acyl-carrier protein] <=> trans-Oct-2-enoyl-[acp] + H2O (R04537, EC 4.2.1.59). Catalysed by 3-hydroxyacyl-[acyl-carrier-protein] dehydratase: fabZ.
(12) trans-Oct-2-enoyl-[acp] <=> Octanoyl-[acp]. Octanoyl-[acp] + NAD+ <=> trans-Oct-2-enoyl-[acp] + NADH + H+ (R04958, EC 1.3.1.9). Catalysed by enoyl-[acyl-carrier protein] reductase I: fabI; enoyl-[acyl-carrier protein] reductase II: F9288_01255, F9288_20455. Alternatively: Octanoyl-[acp] + NADP+ <=> trans-Oct-2-enoyl-[acp] + NADPH + H+ (R04959, EC 1.3.1.10). Catalysed by enoyl-[acyl-carrier protein] reductase I: fabI.
(13) Octanoyl-[acp] + Malonyl-[acyl-carrier protein] <=> 3-Oxodecanoyl-[acp]. Octanoyl-[acp] + Malonyl-[acyl-carrier protein] <=> 3-Oxodecanoyl-[acp] + CO2 + Acyl-carrier protein (R04960, EC 2.3.1.179). Catalysed by 3-oxoacyl-[acyl-carrier-protein] synthase II: fabF.
(14) 3-Oxodecanoyl-[acp] <=> (3R)-3-Hydroxydecanoyl-[acyl-carrier protein]. (3R)-3-Hydroxydecanoyl-[acyl-carrier protein] + NADP+ <=> 3-Oxodecanoyl-[acp] + NADPH (R04534, EC 1.1.1.100). Catalysed by 3-oxoacyl-[acyl-carrier protein] reductase: F9288_03700, F9288_06365, F9288_08660, F9288_10065, fabG, F9288_16980.
(15) (3R)-3-Hydroxydecanoyl-[acyl-carrier protein] <=> trans-Dec-2-enoyl-[acp]. (3R)-3-Hydroxydecanoyl-[acyl-carrier protein] <=> trans-Dec-2-enoyl-[acp] + H2O (R04535, EC 4.2.1.59). Catalysed by 3-hydroxyacyl-[acyl-carrier-protein] dehydratase: fabZ.
(16) trans-Dec-2-enoyl-[acp] <=> Decanoyl-[acp]. Decanoyl-[acp] + NAD+ <=> trans-Dec-2-enoyl-[acp] + NADH + H+ (R04961, EC 1.3.1.9). Catalysed by enoyl-[acyl-carrier protein] reductase I: fabI; enoyl-[acyl-carrier protein] reductase II: F9288_01255, F9288_20455. Alternatively: Decanoyl-[acp] + NADP+ <=> trans-Dec-2-enoyl-[acp] + NADPH + H+ (R04962, EC 1.3.1.10). Catalysed by enoyl-[acyl-carrier protein] reductase I: fabI.
(17) Decanoyl-[acp] + Malonyl-[acyl-carrier protein] <=> 3-Oxododecanoyl-[acp]. Decanoyl-[acp] + Malonyl-[acyl-carrier protein] <=> 3-Oxododecanoyl-[acp] + CO2 + Acyl-carrier protein (R04963, EC 2.3.1.179). Catalysed by 3-oxoacyl-[acyl-carrier-protein] synthase II: fabF.
(18) 3-Oxododecanoyl-[acp] <=> (3R)-3-Hydroxydodecanoyl-[acyl-carrier protein]. (3R)-3-Hydroxydodecanoyl-[acyl-carrier protein] + NADP+ <=> 3-Oxododecanoyl-[acp] + NADPH + H+ (R04964, EC 1.1.1.100). Catalysed by 3-oxoacyl-[acyl-carrier protein] reductase: F9288_03700, F9288_06365, F9288_08660, F9288_10065, fabG, F9288_16980.
(19) (3R)-3-Hydroxydodecanoyl-[acyl-carrier protein] <=> trans-Dodec-2-enoyl-[acp]. (3R)-3-Hydroxydodecanoyl-[acyl-carrier protein] <=> trans-Dodec-2-enoyl-[acp] + H2O (R04965, EC 4.2.1.59). Catalysed by 3-hydroxyacyl-[acyl-carrier-protein] dehydratase: fabZ.
(20) trans-Dodec-2-enoyl-[acp] <=> Dodecanoyl-[acyl-carrier protein]. Dodecanoyl-[acyl-carrier protein] + NAD+ <=> trans-Dodec-2-enoyl-[acp] + NADH + H+ (R04724, EC 1.3.1.9). Catalysed by enoyl-[acyl-carrier protein] reductase I: fabI; enoyl-[acyl-carrier protein] reductase II: F9288_01255, F9288_20455. Alternatively: Dodecanoyl-[acyl-carrier protein] + NADP+ <=> trans-Dodec-2-enoyl-[acp] + NADPH + H+ (R04725, EC 1.3.1.10). Catalysed by enoyl-[acyl-carrier protein] reductase I: fabI.
(21) Dodecanoyl-[acyl-carrier protein] + Malonyl-[acyl-carrier protein] <=> 3-Oxotetradecanoyl-[acp]. Dodecanoyl-[acyl-carrier protein] + Malonyl-[acyl-carrier protein] <=> 3-Oxotetradecanoyl-[acp] + CO2 + Acyl-carrier protein (R04726, EC 2.3.1.179). Catalysed by 3-oxoacyl-[acyl-carrier-protein] synthase II: fabF.
(22) 3-Oxotetradecanoyl-[acp] <=> (3R)-3-Hydroxytetradecanoyl-[acyl-carrier protein]. (3R)-3-Hydroxytetradecanoyl-[acyl-carrier protein] + NADP+ <=> 3-Oxotetradecanoyl-[acp] + NADPH + H+ (R04566, EC 1.1.1.100). Catalysed by 3-oxoacyl-[acyl-carrier protein] reductase: F9288_03700, F9288_06365, F9288_08660, F9288_10065, fabG, F9288_16980.
(23) (3R)-3-Hydroxytetradecanoyl-[acyl-carrier protein] <=> trans-Tetradec-2-enoyl-[acp]. (3R)-3-Hydroxytetradecanoyl-[acyl-carrier protein] <=> trans-Tetradec-2-enoyl-[acp] + H2O (R04568, EC 4.2.1.59). Catalysed by 3-hydroxyacyl-[acyl-carrier-protein] dehydratase: fabZ.
(24) trans-Tetradec-2-enoyl-[acp] <=> Tetradecanoyl-[acp]. Tetradecanoyl-[acp] + NAD+ <=> trans-Tetradec-2-enoyl-[acp] + NADH + H+ (R04966, EC 1.3.1.9). Catalysed by enoyl-[acyl-carrier protein] reductase I: fabI; enoyl-[acyl-carrier protein] reductase II: F9288_01255, F9288_20455. Alternatively: Tetradecanoyl-[acp] + NADP+ <=> trans-Tetradec-2-enoyl-[acp] + NADPH + H+ (R04967, EC 1.3.1.10). Catalysed by enoyl-[acyl-carrier protein] reductase I: fabI.
(25) Tetradecanoyl-[acp] + Malonyl-[acyl-carrier protein] <=> 3-Oxohexadecanoyl-[acp]. Tetradecanoyl-[acp] + Malonyl-[acyl-carrier protein] <=> 3-Oxohexadecanoyl-[acp] + CO2 + Acyl-carrier protein (R04968, EC 2.3.1.179). Catalysed by 3-oxoacyl-[acyl-carrier-protein] synthase II: fabF.
(26) 3-Oxohexadecanoyl-[acp] <=> (3R)-3-Hydroxypalmitoyl-[acyl-carrier protein]. (3R)-3-Hydroxypalmitoyl-[acyl-carrier protein] + NADP+ <=> 3-Oxohexadecanoyl-[acp] + NADPH + H+ (R04543, EC 1.1.1.100). Catalysed by 3-oxoacyl-[acyl-carrier protein] reductase: F9288_03700, F9288_06365, F9288_08660, F9288_10065, fabG, F9288_16980.
(27) (3R)-3-Hydroxypalmitoyl-[acyl-carrier protein] <=> trans-Hexadec-2-enoyl-[acp]. (3R)-3-Hydroxypalmitoyl-[acyl-carrier protein] <=> trans-Hexadec-2-enoyl-[acp] + H2O (R04544, EC 4.2.1.59). Catalysed by 3-hydroxyacyl-[acyl-carrier-protein] dehydratase: fabZ.
(28) trans-Hexadec-2-enoyl-[acp] <=> Hexadecanoyl-[acp]. Hexadecanoyl-[acp] + NAD+ <=> trans-Hexadec-2-enoyl-[acp] + NADH + H+ (R04969, EC 1.3.1.9). Catalysed by enoyl-[acyl-carrier protein] reductase I: fabI; enoyl-[acyl-carrier protein] reductase II: F9288_01255, F9288_20455. Alternatively: Hexadecanoyl-[acp] + NADP+ <=> trans-Hexadec-2-enoyl-[acp] + NADPH + H+ (R04970, EC 1.3.1.10). Catalysed by enoyl-[acyl-carrier protein] reductase I: fabI.

[beta-Oxidation (module M00087, complete in this genome)]
(1) Palmitoyl-CoA <=> trans-Hexadec-2-enoyl-CoA. Palmitoyl-CoA + FAD <=> trans-Hexadec-2-enoyl-CoA + FADH2 (R01279, EC 1.3.8.7, 1.3.8.8). Catalysed by acyl-CoA dehydrogenase: F9288_03695, F9288_06025, F9288_06295, F9288_06795, F9288_09790, F9288_11780, F9288_11840, F9288_12330, F9288_13660, F9288_13820, F9288_15095, F9288_19390, F9288_20810; long-chain-acyl-CoA dehydrogenase: F9288_19965.
(2) trans-Hexadec-2-enoyl-CoA <=> (S)-3-Hydroxyhexadecanoyl-CoA. (S)-3-Hydroxyhexadecanoyl-CoA <=> trans-Hexadec-2-enoyl-CoA + H2O (R04738, EC 4.2.1.17). Catalysed by enoyl-CoA hydratase: F9288_04915, F9288_11945, F9288_12075.
(3) (S)-3-Hydroxyhexadecanoyl-CoA <=> 3-Oxopalmitoyl-CoA. (S)-3-Hydroxyhexadecanoyl-CoA + NAD+ <=> 3-Oxopalmitoyl-CoA + NADH + H+ (R04737, EC 1.1.1.35). Catalysed by 3-hydroxyacyl-CoA dehydrogenase: F9288_12300, F9288_19340.
(4) 3-Oxopalmitoyl-CoA <=> Tetradecanoyl-CoA + Acetyl-CoA. Tetradecanoyl-CoA + Acetyl-CoA <=> CoA + 3-Oxopalmitoyl-CoA (R03991, EC 2.3.1.16). Catalysed by acetyl-CoA acyltransferase: F9288_18605, F9288_18865, F9288_19860, F9288_19985.
(5) Tetradecanoyl-CoA <=> trans-Tetradec-2-enoyl-CoA. Tetradecanoyl-CoA + FAD <=> trans-Tetradec-2-enoyl-CoA + FADH2 (R03990, EC 1.3.8.7, 1.3.8.8). Catalysed by acyl-CoA dehydrogenase: F9288_03695, F9288_06025, F9288_06295, F9288_06795, F9288_09790, F9288_11780, F9288_11840, F9288_12330, F9288_13660, F9288_13820, F9288_15095, F9288_19390, F9288_20810; long-chain-acyl-CoA dehydrogenase: F9288_19965.
(6) trans-Tetradec-2-enoyl-CoA <=> (S)-3-Hydroxytetradecanoyl-CoA. (S)-3-Hydroxytetradecanoyl-CoA <=> trans-Tetradec-2-enoyl-CoA + H2O (R04740, EC 4.2.1.17). Catalysed by enoyl-CoA hydratase: F9288_04915, F9288_11945, F9288_12075.
(7) (S)-3-Hydroxytetradecanoyl-CoA <=> 3-Oxotetradecanoyl-CoA. (S)-3-Hydroxytetradecanoyl-CoA + NAD+ <=> 3-Oxotetradecanoyl-CoA + NADH (R04739, EC 1.1.1.35). Catalysed by 3-hydroxyacyl-CoA dehydrogenase: F9288_12300, F9288_19340.
(8) 3-Oxotetradecanoyl-CoA <=> Lauroyl-CoA + Acetyl-CoA. Lauroyl-CoA + Acetyl-CoA <=> CoA + 3-Oxotetradecanoyl-CoA (R03858, EC 2.3.1.16). Catalysed by acetyl-CoA acyltransferase: F9288_18605, F9288_18865, F9288_19860, F9288_19985.
(9) Lauroyl-CoA <=> 2-trans-Dodecenoyl-CoA. Lauroyl-CoA + FAD <=> 2-trans-Dodecenoyl-CoA + FADH2 (R03857, EC 1.3.8.7, 1.3.8.8). Catalysed by acyl-CoA dehydrogenase: F9288_03695, F9288_06025, F9288_06295, F9288_06795, F9288_09790, F9288_11780, F9288_11840, F9288_12330, F9288_13660, F9288_13820, F9288_15095, F9288_19390, F9288_20810; long-chain-acyl-CoA dehydrogenase: F9288_19965.
(10) 2-trans-Dodecenoyl-CoA <=> (S)-3-Hydroxydodecanoyl-CoA. (S)-3-Hydroxydodecanoyl-CoA <=> 2-trans-Dodecenoyl-CoA + H2O (R04170, EC 4.2.1.17). Catalysed by enoyl-CoA hydratase: F9288_04915, F9288_11945, F9288_12075.
(11) (S)-3-Hydroxydodecanoyl-CoA <=> 3-Oxododecanoyl-CoA. (S)-3-Hydroxydodecanoyl-CoA + NAD+ <=> 3-Oxododecanoyl-CoA + NADH + H+ (R04741, EC 1.1.1.35). Catalysed by 3-hydroxyacyl-CoA dehydrogenase: F9288_12300, F9288_19340.
(12) 3-Oxododecanoyl-CoA <=> Decanoyl-CoA + Acetyl-CoA. Decanoyl-CoA + Acetyl-CoA <=> CoA + 3-Oxododecanoyl-CoA (R04742, EC 2.3.1.16). Catalysed by acetyl-CoA acyltransferase: F9288_18605, F9288_18865, F9288_19860, F9288_19985.
(13) Decanoyl-CoA <=> trans-Dec-2-enoyl-CoA. Decanoyl-CoA + FAD <=> trans-Dec-2-enoyl-CoA + FADH2 (R04754, EC 1.3.8.7, 1.3.8.8). Catalysed by acyl-CoA dehydrogenase: F9288_03695, F9288_06025, F9288_06295, F9288_06795, F9288_09790, F9288_11780, F9288_11840, F9288_12330, F9288_13660, F9288_13820, F9288_15095, F9288_19390, F9288_20810; long-chain-acyl-CoA dehydrogenase: F9288_19965.
(14) trans-Dec-2-enoyl-CoA <=> (S)-Hydroxydecanoyl-CoA. (S)-Hydroxydecanoyl-CoA <=> trans-Dec-2-enoyl-CoA + H2O (R04744, EC 4.2.1.17). Catalysed by enoyl-CoA hydratase: F9288_04915, F9288_11945, F9288_12075.
(15) (S)-Hydroxydecanoyl-CoA <=> 3-Oxodecanoyl-CoA. (S)-Hydroxydecanoyl-CoA + NAD+ <=> 3-Oxodecanoyl-CoA + NADH + H+ (R04743, EC 1.1.1.35). Catalysed by 3-hydroxyacyl-CoA dehydrogenase: F9288_12300, F9288_19340.
(16) 3-Oxodecanoyl-CoA <=> Octanoyl-CoA + Acetyl-CoA. Octanoyl-CoA + Acetyl-CoA <=> CoA + 3-Oxodecanoyl-CoA (R03778, EC 2.3.1.16). Catalysed by acetyl-CoA acyltransferase: F9288_18605, F9288_18865, F9288_19860, F9288_19985.
(17) Octanoyl-CoA <=> trans-Oct-2-enoyl-CoA. Octanoyl-CoA + FAD <=> trans-Oct-2-enoyl-CoA + FADH2 (R03777, EC 1.3.8.7, 1.3.8.8). Catalysed by acyl-CoA dehydrogenase: F9288_03695, F9288_06025, F9288_06295, F9288_06795, F9288_09790, F9288_11780, F9288_11840, F9288_12330, F9288_13660, F9288_13820, F9288_15095, F9288_19390, F9288_20810; long-chain-acyl-CoA dehydrogenase: F9288_19965.
(18) trans-Oct-2-enoyl-CoA <=> (S)-3-Hydroxyoctanoyl-CoA. (S)-3-Hydroxyoctanoyl-CoA <=> trans-Oct-2-enoyl-CoA + H2O (R04746, EC 4.2.1.17). Catalysed by enoyl-CoA hydratase: F9288_04915, F9288_11945, F9288_12075.
(19) (S)-3-Hydroxyoctanoyl-CoA <=> 3-Oxooctanoyl-CoA. (S)-3-Hydroxyoctanoyl-CoA + NAD+ <=> 3-Oxooctanoyl-CoA + NADH + H+ (R04745, EC 1.1.1.35). Catalysed by 3-hydroxyacyl-CoA dehydrogenase: F9288_12300, F9288_19340.
(20) 3-Oxooctanoyl-CoA <=> Hexanoyl-CoA + Acetyl-CoA. Hexanoyl-CoA + Acetyl-CoA <=> CoA + 3-Oxooctanoyl-CoA (R04747, EC 2.3.1.16). Catalysed by acetyl-CoA acyltransferase: F9288_18605, F9288_18865, F9288_19860, F9288_19985.
(21) Hexanoyl-CoA <=> trans-Hex-2-enoyl-CoA. Hexanoyl-CoA + FAD <=> trans-Hex-2-enoyl-CoA + FADH2 (R04751, EC 1.3.8.7, 1.3.8.8). Catalysed by acyl-CoA dehydrogenase: F9288_03695, F9288_06025, F9288_06295, F9288_06795, F9288_09790, F9288_11780, F9288_11840, F9288_12330, F9288_13660, F9288_13820, F9288_15095, F9288_19390, F9288_20810; long-chain-acyl-CoA dehydrogenase: F9288_19965.
(22) trans-Hex-2-enoyl-CoA <=> (S)-Hydroxyhexanoyl-CoA. (S)-Hydroxyhexanoyl-CoA <=> trans-Hex-2-enoyl-CoA + H2O (R04749, EC 4.2.1.17). Catalysed by enoyl-CoA hydratase: F9288_04915, F9288_11945, F9288_12075.
(23) (S)-Hydroxyhexanoyl-CoA <=> 3-Oxohexanoyl-CoA. (S)-Hydroxyhexanoyl-CoA + NAD+ <=> 3-Oxohexanoyl-CoA + NADH + H+ (R04748, EC 1.1.1.35). Catalysed by 3-hydroxyacyl-CoA dehydrogenase: F9288_12300, F9288_19340.
(24) 3-Oxohexanoyl-CoA <=> Butanoyl-CoA + Acetyl-CoA. Acetyl-CoA + Butanoyl-CoA <=> CoA + 3-Oxohexanoyl-CoA (R01177, EC 2.3.1.16, 2.3.1.9). Catalysed by acetyl-CoA C-acetyltransferase: F9288_04950, F9288_05790, F9288_06035, F9288_06600, F9288_07685, F9288_11260; acetyl-CoA acyltransferase: F9288_18605, F9288_18865, F9288_19860, F9288_19985.
(25) Butanoyl-CoA <=> Crotonoyl-CoA. Butanoyl-CoA + FAD <=> FADH2 + Crotonoyl-CoA (R01175, EC 1.3.8.7). Catalysed by acyl-CoA dehydrogenase: F9288_03695, F9288_06025, F9288_06295, F9288_06795, F9288_09790, F9288_11780, F9288_11840, F9288_12330, F9288_13660, F9288_13820, F9288_15095, F9288_19390, F9288_20810.
(26) Crotonoyl-CoA <=> (S)-3-Hydroxybutanoyl-CoA. (S)-3-Hydroxybutanoyl-CoA <=> Crotonoyl-CoA + H2O (R03026, EC 4.2.1.17). Catalysed by enoyl-CoA hydratase: F9288_04915, F9288_11945, F9288_12075.
(27) (S)-3-Hydroxybutanoyl-CoA <=> Acetoacetyl-CoA. (S)-3-Hydroxybutanoyl-CoA + NAD+ <=> Acetoacetyl-CoA + NADH + H+ (R01975, EC 1.1.1.35). Catalysed by 3-hydroxyacyl-CoA dehydrogenase: F9288_12300, F9288_19340.
(28) Acetoacetyl-CoA <=> Acetyl-CoA. 2 Acetyl-CoA <=> CoA + Acetoacetyl-CoA (R00238, EC 2.3.1.16, 2.3.1.9). Catalysed by acetyl-CoA C-acetyltransferase: F9288_04950, F9288_05790, F9288_06035, F9288_06600, F9288_07685, F9288_11260; acetyl-CoA acyltransferase: F9288_18605, F9288_18865, F9288_19860, F9288_19985.

[Citrate cycle (TCA cycle, Krebs cycle) (module M00009, complete in this genome)]
(1) Acetyl-CoA + Oxaloacetate <=> Citrate. Citrate + CoA <=> Acetyl-CoA + H2O + Oxaloacetate (R00351, EC 2.3.3.1, 2.3.3.5). Catalysed by citrate synthase: F9288_09480, F9288_14540; 2-methylcitrate synthase: prpC (F9288_17840).
(2) Citrate <=> Isocitrate. Citrate <=> cis-Aconitate + H2O (R01325, EC 4.2.1.3). Catalysed by aconitate hydratase A / 2-methylisocitrate dehydratase: acnA (F9288_20875). Then: Isocitrate <=> cis-Aconitate + H2O (R01900, EC 4.2.1.3). Catalysed by aconitate hydratase A / 2-methylisocitrate dehydratase: acnA. Alternatively: Citrate <=> Isocitrate (R01324, EC 4.2.1.3). Catalysed by aconitate hydratase A / 2-methylisocitrate dehydratase: acnA.
(3) Isocitrate <=> 2-Oxoglutarate. Isocitrate + NADP+ <=> Oxalosuccinate + NADPH + H+ (R01899, EC 1.1.1.42). Catalysed by isocitrate dehydrogenase: F9288_16590. Then: Oxalosuccinate <=> 2-Oxoglutarate + CO2 (R00268, EC 1.1.1.42). Catalysed by isocitrate dehydrogenase: F9288_16590. Alternatively: Isocitrate + NADP+ <=> 2-Oxoglutarate + CO2 + NADPH + H+ (R00267, EC 1.1.1.42). Catalysed by isocitrate dehydrogenase: F9288_16590.
(4) 2-Oxoglutarate + Enzyme N6-(lipoyl)lysine => [Dihydrolipoyllysine-residue succinyltransferase] S-succinyldihydrolipoyllysine. 2-Oxoglutarate + Thiamin diphosphate <=> 3-Carboxy-1-hydroxypropyl-ThPP + CO2 (R00621, EC 1.2.4.2). Catalysed by 2-oxoglutarate dehydrogenase E1 component: F9288_19805. Then: 3-Carboxy-1-hydroxypropyl-ThPP + Enzyme N6-(lipoyl)lysine <=> [Dihydrolipoyllysine-residue succinyltransferase] S-succinyldihydrolipoyllysine + Thiamin diphosphate (R03316, EC 1.2.4.2). Catalysed by 2-oxoglutarate dehydrogenase E1 component: F9288_19805. Alternatively: 2-Oxoglutarate + Enzyme N6-(lipoyl)lysine <=> [Dihydrolipoyllysine-residue succinyltransferase] S-succinyldihydrolipoyllysine + CO2 (R01700, EC 1.2.4.2). Catalysed by 2-oxoglutarate dehydrogenase E1 component: F9288_19805.
(5) [Dihydrolipoyllysine-residue succinyltransferase] S-succinyldihydrolipoyllysine => Succinyl-CoA + Enzyme N6-(dihydrolipoyl)lysine. Succinyl-CoA + Enzyme N6-(dihydrolipoyl)lysine <=> CoA + [Dihydrolipoyllysine-residue succinyltransferase] S-succinyldihydrolipoyllysine (R02570, EC 2.3.1.61). Catalysed by 2-oxoglutarate dehydrogenase E2 component (dihydrolipoamide succinyltransferase): odhB (F9288_19810).
(6) Enzyme N6-(dihydrolipoyl)lysine <=> Enzyme N6-(lipoyl)lysine. Enzyme N6-(dihydrolipoyl)lysine + NAD+ <=> Enzyme N6-(lipoyl)lysine + NADH + H+ (R07618, EC 1.8.1.4). Catalysed by dihydrolipoyl dehydrogenase: lpdA (F9288_02510), lpdA (F9288_17970).
- Alternative to steps 4-5: 2-Oxoglutarate <=> Succinyl-CoA. 2 Reduced ferredoxin + Succinyl-CoA + CO2 + 2 H+ <=> 2 Oxidized ferredoxin + 2-Oxoglutarate + CoA (R01197, EC 1.2.7.11, 1.2.7.3). Catalysed by 2-oxoglutarate/2-oxoacid ferredoxin oxidoreductase subunit alpha: F9288_08310; 2-oxoglutarate/2-oxoacid ferredoxin oxidoreductase subunit beta: F9288_08315.
(7) Succinyl-CoA <=> Succinate. ATP + Succinate + CoA <=> ADP + Orthophosphate + Succinyl-CoA (R00405, EC 6.2.1.5). Catalysed by succinyl-CoA synthetase alpha subunit: sucD (F9288_19800); succinyl-CoA synthetase beta subunit: sucC (F9288_04675).
(8) Succinate <=> Fumarate. Quinone + Succinate <=> Hydroquinone + Fumarate (R02164, EC 1.3.5.1). Catalysed by succinate dehydrogenase flavoprotein subunit: F9288_20215; succinate dehydrogenase iron-sulfur subunit: F9288_19780; succinate dehydrogenase cytochrome b subunit: sdhC (F9288_20205); succinate dehydrogenase membrane anchor subunit: sdhD (F9288_20210).
(9) Fumarate <=> (S)-Malate. (S)-Malate <=> Fumarate + H2O (R01082, EC 4.2.1.2). Catalysed by fumarate hydratase, class I: F9288_08745; fumarate hydratase, class II: fumC (F9288_10835).
(10) (S)-Malate <=> Oxaloacetate. (S)-Malate + NAD+ <=> Oxaloacetate + NADH + H+ (R00342, EC 1.1.1.37). Catalysed by malate dehydrogenase: mdh (F9288_19795).

[Pentose phosphate pathway (Pentose phosphate cycle) (module M00004, complete in this genome)]
(1) beta-D-Glucose 6-phosphate <=> D-Glucono-1,5-lactone 6-phosphate. beta-D-Glucose 6-phosphate + NADP+ <=> D-Glucono-1,5-lactone 6-phosphate + NADPH + H+ (R02736, EC 1.1.1.363, 1.1.1.49). Catalysed by glucose-6-phosphate 1-dehydrogenase: zwf (F9288_11605). Alternatively: beta-D-Glucose 6-phosphate + NAD+ <=> D-Glucono-1,5-lactone 6-phosphate + NADH + H+ (R10907, EC 1.1.1.363). Catalysed by glucose-6-phosphate 1-dehydrogenase: zwf.
(2) D-Glucono-1,5-lactone 6-phosphate <=> 6-Phospho-D-gluconate. D-Glucono-1,5-lactone 6-phosphate + H2O <=> 6-Phospho-D-gluconate (R02035, EC 3.1.1.31). Catalysed by 6-phosphogluconolactonase: pgl (F9288_11600).
(3) 6-Phospho-D-gluconate <=> D-Ribulose 5-phosphate. 6-Phospho-D-gluconate + NADP+ <=> D-Ribulose 5-phosphate + CO2 + NADPH + H+ (R01528, EC 1.1.1.44). Catalysed by 6-phosphogluconate dehydrogenase: gnd (F9288_08775). Alternatively: 6-Phospho-D-gluconate + NAD+ <=> D-Ribulose 5-phosphate + CO2 + NADH + H+ (R10221, EC 1.1.1.343). Catalysed by 6-phosphogluconate dehydrogenase: gnd.
(4) D-Ribulose 5-phosphate <=> D-Xylulose 5-phosphate (R01529, EC 5.1.3.1). Catalysed by ribulose-phosphate 3-epimerase: F9288_05610.
(5) From the product of step 3: D-Ribulose 5-phosphate <=> D-Ribose 5-phosphate. D-Ribose 5-phosphate <=> D-Ribulose 5-phosphate (R01056, EC 5.3.1.6). Catalysed by ribose 5-phosphate isomerase A: rpiA (F9288_08760); ribose 5-phosphate isomerase B: rpiB (F9288_05785).
(6) D-Ribose 5-phosphate + D-Xylulose 5-phosphate <=> Sedoheptulose 7-phosphate + D-Glyceraldehyde 3-phosphate. Sedoheptulose 7-phosphate + D-Glyceraldehyde 3-phosphate <=> D-Ribose 5-phosphate + D-Xylulose 5-phosphate (R01641, EC 2.2.1.1). Catalysed by transketolase: tkt (F9288_08765).
(7) Sedoheptulose 7-phosphate + D-Glyceraldehyde 3-phosphate <=> D-Erythrose 4-phosphate + D-Fructose 6-phosphate (R08575, EC 2.2.1.2). Catalysed by transaldolase: tal (F9288_08770).
(8) D-Erythrose 4-phosphate + D-Xylulose 5-phosphate <=> D-Fructose 6-phosphate + D-Glyceraldehyde 3-phosphate. D-Fructose 6-phosphate + D-Glyceraldehyde 3-phosphate <=> D-Erythrose 4-phosphate + D-Xylulose 5-phosphate (R01067, EC 2.2.1.1). Catalysed by transketolase: tkt.
(9) D-Fructose 6-phosphate <=> alpha-D-Glucose 6-phosphate. alpha-D-Glucose 6-phosphate <=> D-Fructose 6-phosphate (R13199, EC 5.3.1.9). Catalysed by glucose-6-phosphate isomerase: pgi (F9288_17960).
(10) alpha-D-Glucose 6-phosphate <=> beta-D-Glucose 6-phosphate (R02739, EC 5.3.1.9). Catalysed by glucose-6-phosphate isomerase: pgi.

[Valine/isoleucine biosynthesis, pyruvate => valine / 2-oxobutanoate => isoleucine (module M00019, complete in this genome)]
(1) Pyruvate <=> (S)-2-Acetolactate. (S)-2-Acetolactate + CO2 <=> 2 Pyruvate (R00226, EC 2.2.1.6). Catalysed by acetolactate synthase I/II/III large subunit: F9288_07470, F9288_07835, F9288_08035, F9288_11055, F9288_13500, F9288_18500, F9288_20155; acetolactate synthase I/III small subunit: ilvN (F9288_11050).
(2) (S)-2-Acetolactate <=> 3-Hydroxy-3-methyl-2-oxobutanoic acid (R05071, EC 1.1.1.86). Catalysed by ketol-acid reductoisomerase: ilvC (F9288_11045).
(3) 3-Hydroxy-3-methyl-2-oxobutanoic acid => (R)-2,3-Dihydroxy-3-methylbutanoate. (R)-2,3-Dihydroxy-3-methylbutanoate + NADP+ <=> 3-Hydroxy-3-methyl-2-oxobutanoic acid + NADPH + H+ (R04440, EC 1.1.1.86). Catalysed by ketol-acid reductoisomerase: ilvC.
- Alternative to steps 2-3: (S)-2-Acetolactate => (R)-2,3-Dihydroxy-3-methylbutanoate. (R)-2,3-Dihydroxy-3-methylbutanoate + NADP+ <=> (S)-2-Acetolactate + NADPH + H+ (R04439, EC 1.1.1.86). Catalysed by ketol-acid reductoisomerase: ilvC.
(4) (R)-2,3-Dihydroxy-3-methylbutanoate <=> 3-Methyl-2-oxobutanoic acid. (R)-2,3-Dihydroxy-3-methylbutanoate <=> 3-Methyl-2-oxobutanoic acid + H2O (R04441, EC 4.2.1.9). Catalysed by dihydroxy-acid dehydratase: ilvD (F9288_15355).
(5) 3-Methyl-2-oxobutanoic acid <=> L-Valine. L-Valine + 2-Oxoglutarate <=> 3-Methyl-2-oxobutanoic acid + L-Glutamate (R01214, EC 2.6.1.42). Catalysed by branched-chain amino acid aminotransferase: F9288_10760.
(6) New starting compound: 2-Oxobutanoate <=> (S)-2-Aceto-2-hydroxybutanoate. Pyruvate + 2-Oxobutanoate <=> (S)-2-Aceto-2-hydroxybutanoate + CO2 (R08648, EC 2.2.1.6). Catalysed by acetolactate synthase I/II/III large subunit: F9288_07470, F9288_07835, F9288_08035, F9288_11055, F9288_13500, F9288_18500, F9288_20155; acetolactate synthase I/III small subunit: ilvN.
(7) (S)-2-Aceto-2-hydroxybutanoate <=> (R)-3-Hydroxy-3-methyl-2-oxopentanoate (R05069, EC 1.1.1.86). Catalysed by ketol-acid reductoisomerase: ilvC.
(8) (R)-3-Hydroxy-3-methyl-2-oxopentanoate => (R)-2,3-Dihydroxy-3-methylpentanoate. (R)-2,3-Dihydroxy-3-methylpentanoate + NADP+ <=> (R)-3-Hydroxy-3-methyl-2-oxopentanoate + NADPH + H+ (R05068, EC 1.1.1.86). Catalysed by ketol-acid reductoisomerase: ilvC.
(9) (R)-2,3-Dihydroxy-3-methylpentanoate <=> (S)-3-Methyl-2-oxopentanoic acid. (R)-2,3-Dihydroxy-3-methylpentanoate <=> (S)-3-Methyl-2-oxopentanoic acid + H2O (R05070, EC 4.2.1.9). Catalysed by dihydroxy-acid dehydratase: ilvD.
(10) (S)-3-Methyl-2-oxopentanoic acid <=> L-Isoleucine. L-Isoleucine + 2-Oxoglutarate <=> (S)-3-Methyl-2-oxopentanoic acid + L-Glutamate (R02199, EC 2.6.1.42). Catalysed by branched-chain amino acid aminotransferase: F9288_10760.

[De novo purine biosynthesis, PRPP + glutamine => IMP (module M00048, complete in this genome)]
(1) 5-Phospho-alpha-D-ribose 1-diphosphate + L-Glutamine <=> 5-Phosphoribosylamine. 5-Phosphoribosylamine + Diphosphate + L-Glutamate <=> L-Glutamine + 5-Phospho-alpha-D-ribose 1-diphosphate + H2O (R01072, EC 2.4.2.14). Catalysed by amidophosphoribosyltransferase: F9288_11560.
(2) 5-Phosphoribosylamine <=> 5'-Phosphoribosylglycinamide. ATP + 5-Phosphoribosylamine + Glycine <=> ADP + Orthophosphate + 5'-Phosphoribosylglycinamide (R04144, EC 6.3.4.13). Catalysed by phosphoribosylamine---glycine ligase: purD (F9288_20615).
(3) 5'-Phosphoribosylglycinamide <=> 5'-Phosphoribosyl-N-formylglycinamide. 10-Formyltetrahydrofolate + 5'-Phosphoribosylglycinamide <=> Tetrahydrofolate + 5'-Phosphoribosyl-N-formylglycinamide (R04325, EC 2.1.2.2). Catalysed by phosphoribosylglycinamide formyltransferase 1: F9288_14820.
(4) 5'-Phosphoribosyl-N-formylglycinamide <=> 2-(Formamido)-N1-(5'-phosphoribosyl)acetamidine. ATP + 5'-Phosphoribosyl-N-formylglycinamide + L-Glutamine + H2O <=> ADP + Orthophosphate + 2-(Formamido)-N1-(5'-phosphoribosyl)acetamidine + L-Glutamate (R04463, EC 6.3.5.3). Catalysed by phosphoribosylformylglycinamidine synthase subunit PurS: purS (F9288_07565); phosphoribosylformylglycinamidine synthase subunit PurQ / glutaminase: purQ (F9288_07560); phosphoribosylformylglycinamidine synthase subunit PurL: purL (F9288_01985).
(5) 2-(Formamido)-N1-(5'-phosphoribosyl)acetamidine <=> Aminoimidazole ribotide. ATP + 2-(Formamido)-N1-(5'-phosphoribosyl)acetamidine <=> ADP + Orthophosphate + Aminoimidazole ribotide (R04208, EC 6.3.3.1). Catalysed by phosphoribosylformylglycinamidine cyclo-ligase: F9288_14825.
(6) Aminoimidazole ribotide <=> 5-Carboxyamino-1-(5-phospho-D-ribosyl)imidazole. ATP + Aminoimidazole ribotide + HCO3- <=> ADP + Orthophosphate + 5-Carboxyamino-1-(5-phospho-D-ribosyl)imidazole (R07404, EC 6.3.4.18). Catalysed by 5-(carboxyamino)imidazole ribonucleotide synthase: F9288_07220.
(7) 5-Carboxyamino-1-(5-phospho-D-ribosyl)imidazole <=> 1-(5-Phospho-D-ribosyl)-5-amino-4-imidazolecarboxylate (R07405, EC 5.4.99.18). Catalysed by 5-(carboxyamino)imidazole ribonucleotide mutase: purE (F9288_07215).
(8) 1-(5-Phospho-D-ribosyl)-5-amino-4-imidazolecarboxylate <=> 1-(5'-Phosphoribosyl)-5-amino-4-(N-succinocarboxamide)-imidazole. ATP + 1-(5-Phospho-D-ribosyl)-5-amino-4-imidazolecarboxylate + L-Aspartate <=> ADP + Orthophosphate + 1-(5'-Phosphoribosyl)-5-amino-4-(N-succinocarboxamide)-imidazole (R04591, EC 6.3.2.6). Catalysed by phosphoribosylaminoimidazole-succinocarboxamide synthase: F9288_01925, F9288_20090.
(9) 1-(5'-Phosphoribosyl)-5-amino-4-(N-succinocarboxamide)-imidazole <=> 1-(5'-Phosphoribosyl)-5-amino-4-imidazolecarboxamide. 1-(5'-Phosphoribosyl)-5-amino-4-(N-succinocarboxamide)-imidazole <=> Fumarate + 1-(5'-Phosphoribosyl)-5-amino-4-imidazolecarboxamide (R04559, EC 4.3.2.2). Catalysed by adenylosuccinate lyase: F9288_15080.
(10) 1-(5'-Phosphoribosyl)-5-amino-4-imidazolecarboxamide <=> 1-(5'-Phosphoribosyl)-5-formamido-4-imidazolecarboxamide. 10-Formyltetrahydrofolate + 1-(5'-Phosphoribosyl)-5-amino-4-imidazolecarboxamide <=> Tetrahydrofolate + 1-(5'-Phosphoribosyl)-5-formamido-4-imidazolecarboxamide (R04560, EC 2.1.2.3). Catalysed by phosphoribosylaminoimidazolecarboxamide formyltransferase / IMP cyclohydrolase: purH (F9288_05620).
(11) 1-(5'-Phosphoribosyl)-5-formamido-4-imidazolecarboxamide <=> IMP. IMP + H2O <=> 1-(5'-Phosphoribosyl)-5-formamido-4-imidazolecarboxamide (R01127, EC 3.5.4.10). Catalysed by phosphoribosylaminoimidazolecarboxamide formyltransferase / IMP cyclohydrolase: purH.

[Histidine biosynthesis, PRPP => histidine (module M00026, complete in this genome)]
(1) 5-Phospho-alpha-D-ribose 1-diphosphate <=> 1-(5-Phospho-D-ribosyl)-ATP. 1-(5-Phospho-D-ribosyl)-ATP + Diphosphate <=> ATP + 5-Phospho-alpha-D-ribose 1-diphosphate (R01071, EC 2.4.2.17). Catalysed by ATP phosphoribosyltransferase: F9288_04795; ATP phosphoribosyltransferase regulatory subunit: F9288_20660.
(2) 1-(5-Phospho-D-ribosyl)-ATP <=> Phosphoribosyl-AMP. 1-(5-Phospho-D-ribosyl)-ATP + H2O <=> Phosphoribosyl-AMP + Diphosphate (R04035, EC 3.6.1.31). Catalysed by phosphoribosyl-ATP pyrophosphohydrolase: F9288_19010.
(3) Phosphoribosyl-AMP <=> 5-(5-Phospho-D-ribosylaminoformimino)-1-(5-phosphoribosyl)-imidazole-4-carboxamide. Phosphoribosyl-AMP + H2O <=> 5-(5-Phospho-D-ribosylaminoformimino)-1-(5-phosphoribosyl)-imidazole-4-carboxamide (R04037, EC 3.5.4.19). Catalysed by phosphoribosyl-AMP cyclohydrolase: hisI (F9288_10390).
